# Cardiolipin Biosynthesis CL(i-13:0/i-21:0/i-15:0/i-22:0) (SMP0060019, PW060965)

Organism: Homo sapiens
Category: Disease

## Description
Cardiolipin (CL) is an important component of the inner mitochondrial membrane where it constitutes about 20% of the total lipid composition. It is essential for the optimal function of numerous enzymes that are involved in mitochondrial energy metabolism. (Wikipedia) Cardiolipin biosynthesis occurs mainly in the mitochondria, but there also exists an alternative synthesis route for CDP-diacylglycerol that takes place in the endoplasmic reticulum. This second route may supplement this pathway. All membrane-localized enzymes are coloured dark green in the image. First, dihydroxyacetone phosphate (or glycerone phosphate) from glycolysis is used by the cytosolic enzyme glycerol-3-phosphate dehydrogenase [NAD(+)] to synthesize sn-glycerol 3-phosphate. Second, the mitochondrial outer membrane enzyme glycerol-3-phosphate acyltransferase esterifies an acyl-group to the sn-1 position of sn-glycerol 3-phosphate to form 1-acyl-sn-glycerol 3-phosphate (lysophosphatidic acid or LPA). Third, the enzyme 1-acyl-sn-glycerol-3-phosphate acyltransferase converts LPA into phosphatidic acid (PA or 1,2-diacyl-sn-glycerol 3-phosphate) by esterifying an acyl-group to the sn-2 position of the glycerol backbone. PA is then transferred to the inner mitochondrial membrane to continue cardiolipin synthesis. Fourth, magnesium-dependent phosphatidate cytidylyltransferase catalyzes the conversion of PA into CDP-diacylglycerol. Fifth, CDP-diacylglycerol--glycerol-3-phosphate 3-phosphatidyltransferase synthesizes phosphatidylglycerophosphate (PGP). Sixth, phosphatidylglycerophosphatase and protein-tyrosine phosphatase dephosphorylates PGP to form phosphatidylglycerol (PG). Last, cardiolipin synthase catalyzes the synthesis of cardiolipin by transferring a phosphatidyl group from a second CDP-diacylglycerol to PG. It requires a divalent metal cation cofactor. Newly synthesized cardiolipins undergo remodeling, a process carried out by the enzyme tafazzin. A mutated tafazzin gene disrupts this post-synthetic remodeling and causes Barth syndrome (BTHS), an X-linked human disease (PMID: 16973164). BTHS patients seem to lack acyl specificity and consequently, many potential cardiolipin species can exist (PMID: 16226238).

## Reactions
1. NADH + Dihydroxyacetone phosphate + Hydrogen Ion => NAD + Glycerol 3-phosphate; catalyst: Glycerol-3-phosphate dehydrogenase [NAD(+)], cytoplasmic (GPD1)
2. Isotridecanoyl-CoA + Glycerol 3-phosphate => Coenzyme A + LPA(i-13:0/0:0); catalyst: Glycerol-3-phosphate acyltransferase 1, mitochondrial (GPAM)
3. LPA(i-13:0/0:0) + Isoheneicosanoyl-CoA => Coenzyme A + PA(i-13:0/i-21:0); catalyst: 1-acyl-sn-glycerol-3-phosphate acyltransferase epsilon (AGPAT5)
4. Cytidine triphosphate + PA(i-13:0/i-21:0) => CDP-DG(i-13:0/i-21:0) + Pyrophosphate; catalyst: Phosphatidate cytidylyltransferase 2 (CDS2); EC 2.7.7.41
5. CDP-DG(i-13:0/i-21:0) + Glycerol 3-phosphate => Cytidine monophosphate + PGP(i-13:0/i-21:0); catalyst: CDP-diacylglycerol--glycerol-3-phosphate 3-phosphatidyltransferase, mitochondrial (PGS1); EC 2.7.8.5
6. PGP(i-13:0/i-21:0) + Water => PG(i-13:0/i-21:0) + Phosphate; catalyst: Phosphatidylglycerophosphatase and protein-tyrosine phosphatase 1 (PTPMT1)
7. CDP-DG(i-15:0/i-22:0) + PG(i-13:0/i-21:0) => Cytidine monophosphate + CL(i-13:0/i-21:0/i-15:0/i-22:0); catalyst: Cardiolipin synthase (CRLS1)

## Linked pathways
Glycolysis via Dihydroxyacetone phosphate

## Proteins
Phosphatidate cytidylyltransferase 2 (CDS2, O95674); Cardiolipin synthase (CRLS1, Q9UJA2); CDP-diacylglycerol--glycerol-3-phosphate 3-phosphatidyltransferase, mitochondrial (PGS1, Q32NB8); Glycerol-3-phosphate acyltransferase 1, mitochondrial (GPAM, Q9HCL2); Glycerol-3-phosphate dehydrogenase [NAD(+)], cytoplasmic (GPD1, P21695); Phosphatidylglycerophosphatase and protein-tyrosine phosphatase 1 (PTPMT1, Q8WUK0); 1-acyl-sn-glycerol-3-phosphate acyltransferase epsilon (AGPAT5, Q9NUQ2)

## Metabolites
CDP-DG(i-13:0/i-21:0); CDP-DG(i-15:0/i-22:0); CL(i-13:0/i-21:0/i-15:0/i-22:0); Coenzyme A; Cytidine monophosphate; Cytidine triphosphate; Dihydroxyacetone phosphate; Glycerol 3-phosphate; Hydrogen Ion; Isoheneicosanoyl-CoA; Isotridecanoyl-CoA; LPA(i-13:0/0:0); NAD; NADH; PA(i-13:0/i-21:0); PG(i-13:0/i-21:0); PGP(i-13:0/i-21:0); Phosphate; Pyrophosphate; Water

## References
PMID 16678169, PMID 21173190, PMID 22409430, PMID 18238778, PMID 16460752, PMID 24549054, PMID 7772607, PMID 14702039, PMID 17974005